AGORA2 Enterococcus faecium UAA1023: genome-scale metabolic model of Enterococcus faecium UAA1023 (version 2.01)
AGORA2 reconstructs the metabolism of human-associated microbes: drafts from KBase/ModelSEED refined with the DEMETER pipeline (Heinken et al. 2023, PMID 36658342).

The model has 1075 reactions, 953 metabolites and 765 genes. Metabolites by compartment: cytosol 803, extracellular space 150.

Subsystems (reactions, genes):
- Exchange/demand reaction: 163, 114
- Transport, extracellular: 157, 191
- Glycerophospholipid metabolism: 112, 22
- Fatty acid synthesis: 101, 6
- Cell wall biosynthesis: 57, 27
- Nucleotide interconversion: 57, 32
- Glycolysis/gluconeogenesis: 29, 44
- Pentose phosphate pathway: 25, 25
- Pyrimidine synthesis: 22, 16
- Ubiquinone and other terpenoid-quinone biosynthesis: 19, 2
- Pyruvate metabolism: 18, 20
- Peptide metabolism: 18, 3
- Arginine and proline metabolism: 13, 15
- Methionine and cysteine metabolism: 12, 19
- Terpenoid backbone biosynthesis: 12, 5
- Fructose and mannose metabolism: 12, 12
- Pentose and glucuronate interconversions: 11, 13
- Aminosugar metabolism: 11, 11
- Purine synthesis: 11, 12
- Phenylalanine metabolism: 11, 14
- Folate metabolism: 11, 12
- Galactose metabolism: 10, 9
- NAD metabolism: 10, 8
- CoA synthesis: 9, 11
- Starch and sucrose metabolism: 9, 12
- Glycine, serine, alanine, and threonine metabolism: 8, 8
- Lysine metabolism: 7, 6
- Purine catabolism: 7, 6
- Valine, leucine, and isoleucine metabolism: 7, 4
- Plant polysaccharide degradation: 7, 3
- Pyrimidine catabolism: 7, 6
- Vitamin B12 metabolism: 6, 0
- Alanine and aspartate metabolism: 6, 8
- Glutamate metabolism: 6, 7
- Reactions with no subsystem: 6, 6
- Tyrosine metabolism: 5, 9
- Squalene and cholesterol synthesis: 5, 5
- Citric acid cycle: 5, 5
- Thiamine metabolism: 5, 6
- Propanoate metabolism: 4, 4
- Nucleotide salvage pathway: 4, 4
- Glutathione metabolism: 4, 5
- Drug metabolism: 4, 2
- Cholesterol metabolism: 4, 4
- Vitamin B6 metabolism: 4, 5
- Vitamin B2 metabolism: 4, 7
- Bile acid metabolism: 4, 2
- Glyoxylate and dicarboxylate metabolism: 3, 2
- Inositol phosphate metabolism: 3, 1
- Benzoate degradation: 2, 2
- Butanoate metabolism: 2, 1
- Fatty acid oxidation: 2, 4
- Nucleotide sugar metabolism: 2, 3
- Urea cycle: 2, 1
- Others: 2, 5
- ROS detoxification: 2, 2
- Methane metabolism: 1, 1
- Phosphonate and phosphinate metabolism: 1, 1
- Ascorbate and aldarate metabolism: 1, 1
- Biotin metabolism: 1, 3
- Heme synthesis: 1, 1
- Heparan sulfate degradation: 1, 2
- tRNA Charging: 1, 1
- Miscellaneous: 1, 0
- Selenoamino acid metabolism: 1, 1
- Biosynthesis of siderophore group nonribosomal peptides: 1, 2
- Aminophosphonate metabolism: 1, 2
- Oxidative phosphorylation: 1, 1
- Lipoate metabolism: 1, 1
- Lipopolysaccharide biosynthesis: 1, 1
- Sulfur metabolism: 1, 2
- Unassigned: 1, 3